Tyrosine metabolism in Enterococcus faecalis B878
Subsystem of AGORA2 Enterococcus faecalis B878, a genome-scale metabolic model of Enterococcus faecalis B878, version 2.01. It holds 5 reactions and 6 genes.

1. 3-Hydroxy-L-Tyrosine Carboxy-Lyase (3HLYTCL), EC 4.1.1.28
   L-dopa + proton -> Carbon dioxide + Dopamine  (cytosol)
   Genes: 1157366.3.593.peg

2. prephenate dehydrogenase (PPND), EC 1.3.1.12
   Nicotinamide adenine dinucleotide + Prephenate -> 3-(4-hydroxyphenyl)pyruvate + Carbon dioxide + Nicotinamide adenine dinucleotide - reduced  (cytosol)
   Genes: 1157366.3.1484_15.peg

3. Tyrosine Transaminase (TYRTA), EC 2.6.1.1, 2.6.1.5, 2.6.1.57, 2.6.1.9
   2-Oxoglutarate + L-tyrosine <-> 3-(4-hydroxyphenyl)pyruvate + L-glutamate  (cytosol)
   Genes: 1157366.3.129_21.peg or 1157366.3.2197_21.peg or 1157366.3.839_21.peg

4. PrephenateNADP+ oxidoreductase(decarboxylating) (PPND2), EC 1.3.1.13
   Nicotinamide adenine dinucleotide phosphate + Prephenate -> 3-(4-hydroxyphenyl)pyruvate + Carbon dioxide + Nicotinamide adenine dinucleotide phosphate - reduced  (cytosol)
   Genes: SAY_RS10380

5. L-Tyrosine Carboxy-Lyase (TYRCBOX), EC 4.1.1.25, 4.1.1.28
   proton + L-tyrosine -> Carbon dioxide + Tyramine  (cytosol)
   Genes: 1157366.3.593.peg